One subsystem of GCF_964243965.1 (pascalaldo/bigg_models_data), a genome-scale metabolic model of an organism or community that the file does not name: 8 reactions and 3 genes.
The model file names no subsystems; reactions are grouped by the subsystem or pathway that their identifiers have in BiGG, VMH, KEGG or MetaCyc, so a group may be only a fragment of its pathway.

1. L Alaninylglutamate  LalaLglu  transport via ABC system  periplasm
   L-alanine-L-glutamate [periplasm] + ATP [cytosol] + H2O [cytosol] -> L-alanine-L-glutamate [cytosol] + ADP [cytosol] + H+ [cytosol] + Phosphate [cytosol]
   Genes: CLOINNGCF_964243965_06630 or (CLOINNGCF_964243965_06625 and CLOINNGCF_964243965_06630)

2. Beta alanyl L alanine transport via ABC system  periplasm
   ATP [cytosol] + Beta alanylL alanine [periplasm] + H2O [cytosol] -> ADP [cytosol] + Beta alanylL alanine [cytosol] + H+ [cytosol] + Phosphate [cytosol]
   Genes: CLOINNGCF_964243965_06630 or (CLOINNGCF_964243965_06625 and CLOINNGCF_964243965_06630)

3. Beta alanyl beta alanine transport via ABC system  periplasm
   ATP [cytosol] + Beta alanyl beta alanine [periplasm] + H2O [cytosol] -> ADP [cytosol] + Beta alanyl beta alanine [cytosol] + H+ [cytosol] + Phosphate [cytosol]
   Genes: CLOINNGCF_964243965_06630 or (CLOINNGCF_964243965_06625 and CLOINNGCF_964243965_06630)

4. Beta alanyl L glycine transport via ABC system  periplasm
   ATP [cytosol] + Beta alanylL glycine [periplasm] + H2O [cytosol] -> ADP [cytosol] + Beta alanylL glycine [cytosol] + H+ [cytosol] + Phosphate [cytosol]
   Genes: CLOINNGCF_964243965_06630 or (CLOINNGCF_964243965_06625 and CLOINNGCF_964243965_06630)

5. Beta alanyl L leucine transport via ABC system  periplasm
   ATP [cytosol] + Beta alanylL leucine [periplasm] + H2O [cytosol] -> ADP [cytosol] + Beta alanylL leucine [cytosol] + H+ [cytosol] + Phosphate [cytosol]
   Genes: CLOINNGCF_964243965_06630 or (CLOINNGCF_964243965_06625 and CLOINNGCF_964243965_06630)

6. Beta alanyl L alanine transport via ABC system  periplasm
   ATP [cytosol] + Beta Alaninamide [periplasm] + H2O [cytosol] -> ADP [cytosol] + Beta Alaninamide [cytosol] + H+ [cytosol] + Phosphate [cytosol]
   Genes: CLOINNGCF_964243965_06630 or (CLOINNGCF_964243965_06625 and CLOINNGCF_964243965_06630)

7. Carnosine transport via ABC system  periplasm
   ATP [cytosol] + L-Carnosine [periplasm] + H2O [cytosol] -> ADP [cytosol] + L-Carnosine [cytosol] + H+ [cytosol] + Phosphate [cytosol]
   Genes: CLOINNGCF_964243965_06630 or (CLOINNGCF_964243965_06625 and CLOINNGCF_964243965_06630)

8. Urea transport via ABC system (periplasm)
   ATP [cytosol] + H2O [cytosol] + Urea [periplasm] -> ADP [cytosol] + H+ [cytosol] + Phosphate [cytosol] + Urea [cytosol]
   Genes: CLOINNGCF_964243965_15555
   Rhea 32803, 32804; MetaNetX MNXR105155

Genes: CLOINNGCF_964243965_06630, CLOINNGCF_964243965_06625, CLOINNGCF_964243965_15555

Subsystem: Transport, ABC system